Exchange and demand reactions in an organism or community that the file does not name
Subsystem of acIB-AMD-6_SEED_model (joshamilton/Hamilton_acI_2017), a genome-scale metabolic model of an organism or community that the file does not name. It holds 25 reactions.

Boundary reactions, extracellular_0, both ways: Thyminose; Phosphate; Glycerol-3-phosphate; K+; D-Ribose; Maltohexaose; NH3; HYXN; Fe2+; Cl-; Cd2+; Amylotriose; Hg2+; Sulfate; Uracil; Cu2+; Pb; Maltose; Urea; Mg; fe3; H2O; CO2; O2.
Boundary reactions, cytosol_0, both ways: Biomass.